One subsystem of GCA_000012845.1 (dienerlab/2026_strain_course), a genome-scale metabolic model of an organism or community that the file does not name: 9 reactions and 1 gene.

1. 4-hydroxybenzaldehyde:NAD+ oxidoreductase, EC 1.2.1.28
   H2O + NAD + p-Hydroxybenzaldehyde <=> 2 H+ + NADH + 4-Hydroxybenzoate  (cytosol)
   Genes: CP000140_1_2118

2. 4-Hydroxybenzaldehyde:NADP+ oxidoreductase, EC 1.2.1.96
   H2O + NADP + p-Hydroxybenzaldehyde <=> 2 H+ + NADPH + 4-Hydroxybenzoate  (cytosol)
   Genes: CP000140_1_2118

3. Benzaldehyde:NAD+ oxidoreductase, EC 1.2.1.29
   H2O + NAD + Benzaldehyde <=> 2 H+ + NADH + Benzoate  (cytosol)
   Genes: CP000140_1_2118

4. p-Methylbenzaldehyde:NADP+ oxidoreductase, EC 1.2.1.28
   H2O + NADP + p-Tolualdehyde <=> 2 H+ + NADPH + Toluate  (cytosol)
   Genes: CP000140_1_2118

5. Benzaldehyde dehydrogenase, EC 1.2.1.28
   H2O + NAD + p-Tolualdehyde <=> 2 H+ + NADH + Toluate  (cytosol)
   Genes: CP000140_1_2118

6. rxn03934, EC 1.2.1.28
   H2O + NADP + o-Tolualdehyde <=> 2 H+ + NADPH + o-Toluate  (cytosol)
   Genes: CP000140_1_2118

7. rxn03935, EC 1.2.1.28
   H2O + NADP + m-Tolualdehyde <=> 2 H+ + NADPH + m-toluate  (cytosol)
   Genes: CP000140_1_2118

8. Benzaldehyde dehydrogenase, EC 1.2.1.28
   H2O + NAD + m-Tolualdehyde <=> 2 H+ + NADH + m-toluate  (cytosol)
   Genes: CP000140_1_2118

9. 3-hydroxybenzaldehyde:NAD+ oxidoreductase, EC 1.2.1.28
   H2O + NAD + 3-Hydroxybenzaldehyde <=> 2 H+ + NADH + 3-Hydroxybenzoate  (cytosol)
   Genes: CP000140_1_2118

Subsystem: mandelate degradation I